Klebsiella_SEED_model (itsamit/GCM): Benzoate degradation
Organism: an organism or community that the file does not name
8 reactions and 11 genes.
The model file names no subsystems; reactions are grouped by the subsystem or pathway that their identifiers have in BiGG, VMH, KEGG or MetaCyc, so a group may be only a fragment of its pathway.

- H2O + 4-Carboxy-2-hydroxymuconate semialdehyde <=> Formate + H+ + 4-Methylene-2-oxoglutarate in the cytosol_0. rxn11610 (EC 3.7.1.-), encoded by fig|6666666.1000593.peg.1933.
- O2 + Catechol => 2 H+ + cis,cis-Muconate in the cytosol_0. Catechol:oxygen 1,2-oxidoreductase(decyclizing) (EC 1.13.11.1), encoded by fig|6666666.1000593.peg.3834 or fig|6666666.1000593.peg.3834.
- O2 + Protocatechuate => 2 H+ + 3-Carboxy-cis,cis-muconate in the cytosol_0. Protocatechuate:oxygen 3,4-oxidoreductase (decyclizing) (EC 1.13.11.3), encoded by fig|6666666.1000593.peg.3604 or fig|6666666.1000593.peg.3603.
- 4-Carboxymuconolactone <=> H+ + 3-Carboxy-cis,cis-muconate in the cytosol_0. 2-Carboxy-2,5-dihydro-5-oxofuran-2-acetate lyase (decyclizing) (EC 5.5.1.2), encoded by fig|6666666.1000593.peg.3374.
- H2O + 2-Oxocyclohexane-1-carbonyl-CoA <=> 2 H+ + Pimeloyl-CoA in the cytosol_0. rxn03871 (EC 3.1.2.-), encoded by fig|6666666.1000593.peg.4309.
- H+ + 4-Carboxymuconolactone => CO2 + 3-oxoadipate-enol-lactone in the cytosol_0. 4-Carboxymuconolactone carboxy-lyase (EC 4.1.1.44), encoded by fig|6666666.1000593.peg.3376 or fig|6666666.1000593.peg.862 or fig|6666666.1000593.peg.3471.
- H2O + 3-oxoadipate-enol-lactone => H+ + 3-Oxoadipate in the cytosol_0. 4-Carboxymethylbut-3-en-4-olide enol-lactonohydrolase (EC 3.1.1.24), encoded by fig|6666666.1000593.peg.3375 or fig|6666666.1000593.peg.2047.
- 2 H2O + 6-Ketoxycyclohex-1-ene-1-carboxyl-CoA <=> H+ + 3-Hydroxypimelyl-CoA in the cytosol_0. rxn03873 (EC 3.7.1.-, 3.7.1.21), encoded by fig|6666666.1000593.peg.1933.